Oxidoreduction of electron transfer metabolites in an organism or community that the file does not name
Subsystem of SRR9206446.asm1 (Gibbons-Lab/2021_microbiome_course_data), a genome-scale metabolic model of an organism or community that the file does not name. It holds 3 reactions and 4 genes.
The model file names no subsystems; reactions are grouped by the subsystem or pathway that their identifiers have in BiGG, VMH, KEGG or MetaCyc, so a group may be only a fragment of its pathway.

- Oxidized ferredoxin + Hydrogen -> Reduced ferredoxin + 2 H+ in the cytosol. FNRR3, encoded by k141_61_141 or k141_68_31.
- 4.5 H+ [cytosol] + NADH [cytosol] + Ubiquinone-8 [cytosol] -> 3.5 H+ [extracellular space] + NAD+ [cytosol] + Ubiquinol-8 [cytosol]. NADH dehydrogenase (ubiquinone-8 & 3.5 protons) (EC 1.6.5.3), encoded by k141_61_140 and k141_61_141 and k141_61_142. MetaNetX MNXR101873.
- H+ + NADPH + Succinyl-CoA <-> CoA + NADP+ + Succinic semialdehyde in the cytosol. Succinyl-coA reductase (NADPH) (EC 1.2.1.76), no gene assigned. Rhea 26450, 26451; KEGG R09280; MetaNetX MNXR104542.

Genes: k141_61_141, k141_68_31, k141_61_140, k141_61_142